One subsystem of 208479.0 (lanl/friendlyNets), a genome-scale metabolic model of Enterocloster bolteae: 10 reactions and 15 genes.
The model file names no subsystems; reactions are grouped by the subsystem or pathway that their identifiers have in BiGG, VMH, KEGG or MetaCyc, so a group may be only a fragment of its pathway.

1. maltose glucohydrolase, EC 3.2.1.20
   Maltose + H2O => 2 D-Glucose  (cytosol)
   Genes: UOX69494.1

2. Amylomaltase (maltotetraose), EC 2.4.1.25, 2.4.1.8, 3.2.1.20
   Maltose + Maltotetraose <=> D-Glucose + Maltopentaose  (cytosol)
   Genes: UOX68217.1 or UOX72838.1

3. Maltose:phosphate 1-beta-D-glucosyltransferase, EC 2.4.1.8
   Phosphate + Maltose <=> beta-D-Glucose 1-phosphate + D-Glucose  (cytosol)
   Genes: UOX68727.1 or UOX71505.1

4. Amylomaltase (maltopentaose), EC 2.4.1.25, 2.4.1.8, 3.2.1.20
   Maltose + Maltopentaose <=> Maltohexaose + D-Glucose  (cytosol)
   Genes: UOX68217.1 or UOX72838.1

5. alpha,alpha-Trehalose-6-phosphate phosphoglucohydrolase, EC 3.2.1.122, 3.2.1.93
   Trehalose 6-phosphate + H2O <=> D-glucose-6-phosphate + D-Glucose  (cytosol)
   Genes: UOX68847.1

6. Amylomaltase (maltotriose), EC 2.4.1.25, 2.4.1.8, 3.2.1.20
   Maltose + Amylotriose <=> D-Glucose + Maltotetraose  (cytosol)
   Genes: UOX68217.1 or UOX72838.1

7. Sucrose 6-phosphate fructohydrolase, EC 3.2.1.26
   H2O + 6-Phosphosucrose <=> D-glucose-6-phosphate + D-Fructose  (cytosol)
   Genes: UOX68440.1

8. ATP:alpha-D-glucose-1-phosphate adenylyltransferase, EC 2.7.7.27
   ATP + Glucose-1-phosphate => ADPglucose + PPi  (cytosol)
   Genes: (UOX71371.1 or UOX69152.1 or UOX69153.1) and UOX71370.1

9. CTP:alpha-D-glucose-1-phosphate cytidylyltransferase, EC 2.7.7.33
   CTP + Glucose-1-phosphate => PPi + CDP-glucose  (cytosol)
   Genes: UOX68804.1

10. cellobiose glucohydrolase, EC 3.2.1.21, 3.2.1.74
   CELB + H2O => 2 D-Glucose  (cytosol)
   Genes: UOX70046.1 or UOX72763.1 or UOX70553.1

Subsystem: Starch and sucrose metabolism